Cardiolipin Biosynthesis CL(18:1(11Z)/18:1(9Z)/18:1(11Z)/22:6(4Z,7Z,10Z,13Z,16Z,19Z)) (SMP0028611, PW029488)

Organism: Homo sapiens
Category: Metabolic

Reactions and transport:
1. NADH + Dihydroxyacetone phosphate + Hydrogen Ion => NAD + Glycerol 3-phosphate; enzyme: Glycerol-3-phosphate dehydrogenase [NAD(+)], cytoplasmic (GPD1)
2. Glycerol 3-phosphate + cis-Vaccenoyl-CoA => Coenzyme A + LPA(18:1(11Z)/0:0); enzyme: Glycerol-3-phosphate acyltransferase 1, mitochondrial (GPAM)
3. Oleoyl-CoA + LPA(18:1(11Z)/0:0) => Coenzyme A + PA(18:1(11Z)/18:1(9Z)); enzyme: 1-acyl-sn-glycerol-3-phosphate acyltransferase epsilon (AGPAT5)
4. Cytidine triphosphate + PA(18:1(11Z)/18:1(9Z)) => CDP-DG(18:1(11Z)/18:1(9Z)) + Pyrophosphate; enzyme: Phosphatidate cytidylyltransferase 2 (CDS2); EC 2.7.7.41
5. CDP-DG(18:1(11Z)/18:1(9Z)) + Glycerol 3-phosphate => Cytidine monophosphate + PGP(18:1(11Z)/18:1(9Z)); enzyme: CDP-diacylglycerol--glycerol-3-phosphate 3-phosphatidyltransferase, mitochondrial (PGS1); EC 2.7.8.5
6. PGP(18:1(11Z)/18:1(9Z)) + Water => PG(18:1(11Z)/18:1(9Z)) + Phosphate; enzyme: Phosphatidylglycerophosphatase and protein-tyrosine phosphatase 1 (PTPMT1)
7. CDP-DG(18:1(11Z)/22:6(4Z,7Z,10Z,13Z,16Z,19Z)) + PG(18:1(11Z)/18:1(9Z)) => Cytidine monophosphate + CL(18:1(11Z)/18:1(9Z)/18:1(11Z)/22:6(4Z,7Z,10Z,13Z,16Z,19Z)); enzyme: Cardiolipin synthase (CRLS1)

Linked pathways:
Glycolysis via Dihydroxyacetone phosphate

Proteins:
Phosphatidate cytidylyltransferase 2 (CDS2, O95674); Cardiolipin synthase (CRLS1, Q9UJA2); CDP-diacylglycerol--glycerol-3-phosphate 3-phosphatidyltransferase, mitochondrial (PGS1, Q32NB8); Glycerol-3-phosphate acyltransferase 1, mitochondrial (GPAM, Q9HCL2); Glycerol-3-phosphate dehydrogenase [NAD(+)], cytoplasmic (GPD1, P21695); Phosphatidylglycerophosphatase and protein-tyrosine phosphatase 1 (PTPMT1, Q8WUK0); 1-acyl-sn-glycerol-3-phosphate acyltransferase epsilon (AGPAT5, Q9NUQ2)

Metabolites:
CDP-DG(18:1(11Z)/18:1(9Z)); CDP-DG(18:1(11Z)/22:6(4Z,7Z,10Z,13Z,16Z,19Z)); CL(18:1(11Z)/18:1(9Z)/18:1(11Z)/22:6(4Z,7Z,10Z,13Z,16Z,19Z)); Coenzyme A; Cytidine monophosphate; Cytidine triphosphate; Dihydroxyacetone phosphate; Glycerol 3-phosphate; Hydrogen Ion; LPA(18:1(11Z)/0:0); NAD; NADH; Oleoyl-CoA; PA(18:1(11Z)/18:1(9Z)); PG(18:1(11Z)/18:1(9Z)); PGP(18:1(11Z)/18:1(9Z)); Phosphate; Pyrophosphate; Water; cis-Vaccenoyl-CoA

Summary:
Cardiolipin (CL) is an important component of the inner mitochondrial membrane where it constitutes about 20% of the total lipid composition. It is essential for the optimal function of numerous enzymes that are involved in mitochondrial energy metabolism. (Wikipedia) Cardiolipin biosynthesis occurs mainly in the mitochondria, but there also exists an alternative synthesis route for CDP-diacylglycerol that takes place in the endoplasmic reticulum. This second route may supplement this pathway. All membrane-localized enzymes are coloured dark green in the image. First, dihydroxyacetone phosphate (or glycerone phosphate) from glycolysis is used by the cytosolic enzyme glycerol-3-phosphate dehydrogenase [NAD(+)] to synthesize sn-glycerol 3-phosphate. Second, the mitochondrial outer membrane enzyme glycerol-3-phosphate acyltransferase esterifies an acyl-group to the sn-1 position of sn-glycerol 3-phosphate to form 1-acyl-sn-glycerol 3-phosphate (lysophosphatidic acid or LPA). Third, the enzyme 1-acyl-sn-glycerol-3-phosphate acyltransferase converts LPA into phosphatidic acid (PA or 1,2-diacyl-sn-glycerol 3-phosphate) by esterifying an acyl-group to the sn-2 position of the glycerol backbone. PA is then transferred to the inner mitochondrial membrane to continue cardiolipin synthesis. Fourth, magnesium-dependent phosphatidate cytidylyltransferase catalyzes the conversion of PA into CDP-diacylglycerol. Fifth, CDP-diacylglycerol--glycerol-3-phosphate 3-phosphatidyltransferase synthesizes phosphatidylglycerophosphate (PGP). Sixth, phosphatidylglycerophosphatase and protein-tyrosine phosphatase dephosphorylates PGP to form phosphatidylglycerol (PG). Last, cardiolipin synthase catalyzes the synthesis of cardiolipin by transferring a phosphatidyl group from a second CDP-diacylglycerol to PG. It requires a divalent metal cation cofactor.

References:
PMID 16678169, PMID 21173190, PMID 22409430, PMID 18238778, PMID 16460752, PMID 24549054, PMID 7772607, PMID 14702039, PMID 17974005